Reactions with no subsystem in Komagataella phaffii GS115 (part 43 of 129)
Subsystem of modelPP_Glucoseoxidase (edkerk/pcSecYeastSpecies), a genome-scale metabolic model of Komagataella phaffii GS115. It holds 18094 reactions and 849 genes.

7427. PAS chr4 0422 DSB M8 GLNG Golgi N linked glycosylation I sec Och1p complex (PAS_chr4_0422_GLNG_Golgi_N_linked_glycosylation_I_sec_Och1p_complex)
   GDP-D-mannose + PAS_chr4_0422_DSB_M8 => GDP + PAS_chr4_0422_DSB_M8_GNG_G1  (Golgi)

7428. PAS chr4 0422 DSB M8 GLNG Golgi N linked glycosylation II sec MPOLI complex (PAS_chr4_0422_GLNG_Golgi_N_linked_glycosylation_II_sec_MPOLI_complex)
   1.8 GDP-D-mannose + PAS_chr4_0422_DSB_M8_GNG_G1 => 1.8 GDP + PAS_chr4_0422_DSB_M8_GNG_G2  (Golgi)

7429. PAS chr4 0422 DSB M8 GLNG Golgi N linked glycosylation III sec MPoLII complex (PAS_chr4_0422_GLNG_Golgi_N_linked_glycosylation_III_sec_MPoLII_complex)
   6 GDP-D-mannose + PAS_chr4_0422_DSB_M8_GNG_G2 => 6 GDP + PAS_chr4_0422_DSB_M8_GNG_G3  (Golgi)

7430. PAS chr4 0422 DSB M8 GLNG Golgi N linked glycosylation II sec Mnn2pA complex (PAS_chr4_0422_GLNG_Golgi_N_linked_glycosylation_II_sec_Mnn2pA_complex)
   0.2 GDP-D-mannose + PAS_chr4_0422_DSB_M8_GNG_G3 => 0.2 GDP + PAS_chr4_0422_DSB_M8_GNG_G4  (Golgi)

7431. PAS_chr4_0422_DSB_M8_GNG_G4 Mature (PAS_chr4_0422_Mature)
   PAS_chr4_0422_DSB_M8_GNG_G4 => PAS_chr4_0422_DSB_M8_GNG_G4_mature  (Golgi)

7432. PAS chr4 0422 DSB M8 GLNG Golgi N linked glycosylation II sec Mnn2pB complex (PAS_chr4_0422_GLNG_Golgi_N_linked_glycosylation_II_sec_Mnn2pB_complex)
   0.2 GDP-D-mannose + PAS_chr4_0422_DSB_M8_GNG_G3 => 0.2 GDP + PAS_chr4_0422_DSB_M8_GNG_G4  (Golgi)

7433. PAS chr4 0422 DSB M8 GLNG Golgi N linked glycosylation II sec Mnn2pC complex (PAS_chr4_0422_GLNG_Golgi_N_linked_glycosylation_II_sec_Mnn2pC_complex)
   0.2 GDP-D-mannose + PAS_chr4_0422_DSB_M8_GNG_G3 => 0.2 GDP + PAS_chr4_0422_DSB_M8_GNG_G4  (Golgi)

7434. PAS_chr4_0439_degradation_misfolding_c
   PAS_chr4_0439_misfolding => PAS_chr4_0439_subunit  (cytoplasm)

7435. r_PAS_chr4_0439_subunit_degradation
   861 H2O + 861 ATP + PAS_chr4_0439_subunit => 861 H+ + 861 Phosphate + 15 L-Glutamine + 29 L-Glutamate + 861 ADP + 24 L-Methionine + 58 L-Serine + 55 L-Alanine + 16 L-Aspartate + 50 Glycine + 23 L-Asparagine + 15 L-Arginine + 16 L-Tryptophan + 32 L-Phenylalanine + 29 L-Lysine + 35 L-Tyrosine + 44 L-Threonine + 12 L-Cysteine + 68 L-Leucine + 12 L-Histidine + 57 L-Valine + 21 L-Proline + 53 L-Isoleucine  (cytoplasm)

7436. PAS chr4 0439 OG M1 GLOG Golgi O linked manosylation I sec KTR complex (PAS_chr4_0439_GLOG_Golgi_O_linked_manosylation_I_sec_KTR_complex)
   4 GDP-D-mannose + PAS_chr4_0439_OG_M1 => 4 GDP + PAS_chr4_0439_OG_M1_GOG_G1  (Golgi)

7437. PAS_chr4_0439_OG_M1_GOG_G1 Mature (PAS_chr4_0439_Mature)
   PAS_chr4_0439_OG_M1_GOG_G1 => PAS_chr4_0439_OG_M1_GOG_G1_mature  (Golgi)

7438. PAS_chr4_0449 folding into m (PAS_chr4_0449_folding_m)
   PAS_chr4_0449_peptide => PAS_chr4_0449_folding  (mitochondrion)

7439. PAS_chr4_0449 Misfolding (PAS_chr4_0449_misfold_m)
   PAS_chr4_0449_folding => PAS_chr4_0449_misfolding  (mitochondrion)

7440. PAS_chr4_0449 Misfolding (PAS_chr4_0449_degradation_misfolding_m)
   PAS_chr4_0449_misfolding => PAS_chr4_0449_subunit  (mitochondrion)

7441. PAS_chr4_0450_degradation_misfolding_c
   PAS_chr4_0450_misfolding => PAS_chr4_0450_subunit  (cytoplasm)

7442. r_PAS_chr4_0450_subunit_degradation
   809 H2O + 809 ATP + PAS_chr4_0450_subunit => 809 H+ + 809 Phosphate + 17 L-Glutamine + 66 L-Glutamate + 809 ADP + 11 L-Methionine + 37 L-Serine + 29 L-Alanine + 44 L-Aspartate + 31 Glycine + 34 L-Asparagine + 36 L-Arginine + 6 L-Tryptophan + 29 L-Phenylalanine + 69 L-Lysine + 19 L-Tyrosine + 24 L-Threonine + 9 L-Cysteine + 53 L-Leucine + 12 L-Histidine + 39 L-Valine + 25 L-Proline + 34 L-Isoleucine  (cytoplasm)

7443. PAS chr4 0450 M8 GLNG Golgi N linked glycosylation I sec Och1p complex (PAS_chr4_0450_GLNG_Golgi_N_linked_glycosylation_I_sec_Och1p_complex)
   GDP-D-mannose + PAS_chr4_0450_M8 => GDP + PAS_chr4_0450_M8_GNG_G1  (Golgi)

7444. PAS chr4 0450 M8 GLNG Golgi N linked glycosylation II sec MPOLI complex (PAS_chr4_0450_GLNG_Golgi_N_linked_glycosylation_II_sec_MPOLI_complex)
   1.8 GDP-D-mannose + PAS_chr4_0450_M8_GNG_G1 => 1.8 GDP + PAS_chr4_0450_M8_GNG_G2  (Golgi)

7445. PAS chr4 0450 M8 GLNG Golgi N linked glycosylation III sec MPoLII complex (PAS_chr4_0450_GLNG_Golgi_N_linked_glycosylation_III_sec_MPoLII_complex)
   6 GDP-D-mannose + PAS_chr4_0450_M8_GNG_G2 => 6 GDP + PAS_chr4_0450_M8_GNG_G3  (Golgi)

7446. PAS chr4 0450 M8 GLNG Golgi N linked glycosylation II sec Mnn2pA complex (PAS_chr4_0450_GLNG_Golgi_N_linked_glycosylation_II_sec_Mnn2pA_complex)
   0.2 GDP-D-mannose + PAS_chr4_0450_M8_GNG_G3 => 0.2 GDP + PAS_chr4_0450_M8_GNG_G4  (Golgi)

7447. PAS_chr4_0450_M8_GNG_G4 Mature (PAS_chr4_0450_Mature)
   PAS_chr4_0450_M8_GNG_G4 => PAS_chr4_0450_M8_GNG_G4_mature  (Golgi)

7448. PAS chr4 0450 M8 GLNG Golgi N linked glycosylation II sec Mnn2pB complex (PAS_chr4_0450_GLNG_Golgi_N_linked_glycosylation_II_sec_Mnn2pB_complex)
   0.2 GDP-D-mannose + PAS_chr4_0450_M8_GNG_G3 => 0.2 GDP + PAS_chr4_0450_M8_GNG_G4  (Golgi)

7449. PAS chr4 0450 M8 GLNG Golgi N linked glycosylation II sec Mnn2pC complex (PAS_chr4_0450_GLNG_Golgi_N_linked_glycosylation_II_sec_Mnn2pC_complex)
   0.2 GDP-D-mannose + PAS_chr4_0450_M8_GNG_G3 => 0.2 GDP + PAS_chr4_0450_M8_GNG_G4  (Golgi)

7450. PAS_chr4_0451_degradation_misfolding_c
   PAS_chr4_0451_misfolding => PAS_chr4_0451_subunit  (cytoplasm)

7451. r_PAS_chr4_0451_subunit_degradation
   820 H2O + 820 ATP + PAS_chr4_0451_subunit => 820 H+ + 820 Phosphate + 17 L-Glutamine + 69 L-Glutamate + 820 ADP + 7 L-Methionine + 53 L-Serine + 36 L-Alanine + 34 L-Aspartate + 30 Glycine + 21 L-Asparagine + 27 L-Arginine + 8 L-Tryptophan + 27 L-Phenylalanine + 66 L-Lysine + 21 L-Tyrosine + 34 L-Threonine + 10 L-Cysteine + 57 L-Leucine + 12 L-Histidine + 49 L-Valine + 27 L-Proline + 27 L-Isoleucine  (cytoplasm)

7452. PAS chr4 0451 M8 GLNG Golgi N linked glycosylation I sec Och1p complex (PAS_chr4_0451_GLNG_Golgi_N_linked_glycosylation_I_sec_Och1p_complex)
   GDP-D-mannose + PAS_chr4_0451_M8 => GDP + PAS_chr4_0451_M8_GNG_G1  (Golgi)

7453. PAS chr4 0451 M8 GLNG Golgi N linked glycosylation II sec MPOLI complex (PAS_chr4_0451_GLNG_Golgi_N_linked_glycosylation_II_sec_MPOLI_complex)
   1.8 GDP-D-mannose + PAS_chr4_0451_M8_GNG_G1 => 1.8 GDP + PAS_chr4_0451_M8_GNG_G2  (Golgi)

7454. PAS chr4 0451 M8 GLNG Golgi N linked glycosylation III sec MPoLII complex (PAS_chr4_0451_GLNG_Golgi_N_linked_glycosylation_III_sec_MPoLII_complex)
   6 GDP-D-mannose + PAS_chr4_0451_M8_GNG_G2 => 6 GDP + PAS_chr4_0451_M8_GNG_G3  (Golgi)

7455. PAS chr4 0451 M8 GLNG Golgi N linked glycosylation II sec Mnn2pA complex (PAS_chr4_0451_GLNG_Golgi_N_linked_glycosylation_II_sec_Mnn2pA_complex)
   0.2 GDP-D-mannose + PAS_chr4_0451_M8_GNG_G3 => 0.2 GDP + PAS_chr4_0451_M8_GNG_G4  (Golgi)

7456. PAS_chr4_0451_M8_GNG_G4 Mature (PAS_chr4_0451_Mature)
   PAS_chr4_0451_M8_GNG_G4 => PAS_chr4_0451_M8_GNG_G4_mature  (Golgi)

7457. PAS chr4 0451 M8 GLNG Golgi N linked glycosylation II sec Mnn2pB complex (PAS_chr4_0451_GLNG_Golgi_N_linked_glycosylation_II_sec_Mnn2pB_complex)
   0.2 GDP-D-mannose + PAS_chr4_0451_M8_GNG_G3 => 0.2 GDP + PAS_chr4_0451_M8_GNG_G4  (Golgi)

7458. PAS chr4 0451 M8 GLNG Golgi N linked glycosylation II sec Mnn2pC complex (PAS_chr4_0451_GLNG_Golgi_N_linked_glycosylation_II_sec_Mnn2pC_complex)
   0.2 GDP-D-mannose + PAS_chr4_0451_M8_GNG_G3 => 0.2 GDP + PAS_chr4_0451_M8_GNG_G4  (Golgi)

7459. PAS_chr4_0465_degradation_misfolding_c
   PAS_chr4_0465_misfolding => PAS_chr4_0465_subunit  (cytoplasm)

7460. r_PAS_chr4_0465_subunit_degradation
   608 H2O + 608 ATP + PAS_chr4_0465_subunit => 608 H+ + 608 Phosphate + 19 L-Glutamine + 24 L-Glutamate + 608 ADP + 9 L-Methionine + 31 L-Serine + 24 L-Alanine + 33 L-Aspartate + 36 Glycine + 19 L-Asparagine + 22 L-Arginine + 12 L-Tryptophan + 32 L-Phenylalanine + 31 L-Lysine + 26 L-Tyrosine + 24 L-Threonine + 5 L-Cysteine + 49 L-Leucine + 10 L-Histidine + 25 L-Valine + 14 L-Proline + 24 L-Isoleucine  (cytoplasm)

7461. PAS chr4 0465 M8 GLNG Golgi N linked glycosylation I sec Och1p complex (PAS_chr4_0465_GLNG_Golgi_N_linked_glycosylation_I_sec_Och1p_complex)
   2 GDP-D-mannose + PAS_chr4_0465_M8 => 2 GDP + PAS_chr4_0465_M8_GNG_G1  (Golgi)

7462. PAS chr4 0465 M8 GLNG Golgi N linked glycosylation II sec MPOLI complex (PAS_chr4_0465_GLNG_Golgi_N_linked_glycosylation_II_sec_MPOLI_complex)
   3.6 GDP-D-mannose + PAS_chr4_0465_M8_GNG_G1 => 3.6 GDP + PAS_chr4_0465_M8_GNG_G2  (Golgi)

7463. PAS chr4 0465 M8 GLNG Golgi N linked glycosylation III sec MPoLII complex (PAS_chr4_0465_GLNG_Golgi_N_linked_glycosylation_III_sec_MPoLII_complex)
   12 GDP-D-mannose + PAS_chr4_0465_M8_GNG_G2 => 12 GDP + PAS_chr4_0465_M8_GNG_G3  (Golgi)

7464. PAS chr4 0465 M8 GLNG Golgi N linked glycosylation II sec Mnn2pA complex (PAS_chr4_0465_GLNG_Golgi_N_linked_glycosylation_II_sec_Mnn2pA_complex)
   0.4 GDP-D-mannose + PAS_chr4_0465_M8_GNG_G3 => 0.4 GDP + PAS_chr4_0465_M8_GNG_G4  (Golgi)

7465. PAS_chr4_0465_M8_GNG_G4 Mature (PAS_chr4_0465_Mature)
   PAS_chr4_0465_M8_GNG_G4 => PAS_chr4_0465_M8_GNG_G4_mature  (Golgi)

7466. PAS chr4 0465 M8 GLNG Golgi N linked glycosylation II sec Mnn2pB complex (PAS_chr4_0465_GLNG_Golgi_N_linked_glycosylation_II_sec_Mnn2pB_complex)
   0.4 GDP-D-mannose + PAS_chr4_0465_M8_GNG_G3 => 0.4 GDP + PAS_chr4_0465_M8_GNG_G4  (Golgi)

7467. PAS chr4 0465 M8 GLNG Golgi N linked glycosylation II sec Mnn2pC complex (PAS_chr4_0465_GLNG_Golgi_N_linked_glycosylation_II_sec_Mnn2pC_complex)
   0.4 GDP-D-mannose + PAS_chr4_0465_M8_GNG_G3 => 0.4 GDP + PAS_chr4_0465_M8_GNG_G4  (Golgi)

7468. PAS_chr4_0471_degradation_misfolding_c
   PAS_chr4_0471_misfolding => PAS_chr4_0471_subunit  (cytoplasm)

7469. r_PAS_chr4_0471_subunit_degradation
   626 H2O + 626 ATP + PAS_chr4_0471_subunit => 626 H+ + 626 Phosphate + 11 L-Glutamine + 20 L-Glutamate + 626 ADP + 10 L-Methionine + 44 L-Serine + 15 L-Alanine + 43 L-Aspartate + 30 Glycine + 18 L-Asparagine + 21 L-Arginine + 8 L-Tryptophan + 24 L-Phenylalanine + 30 L-Lysine + 16 L-Tyrosine + 33 L-Threonine + 8 L-Cysteine + 45 L-Leucine + 9 L-Histidine + 38 L-Valine + 27 L-Proline + 33 L-Isoleucine  (cytoplasm)

7470. PAS chr4 0471 M8 GLNG Golgi N linked glycosylation I sec Och1p complex (PAS_chr4_0471_GLNG_Golgi_N_linked_glycosylation_I_sec_Och1p_complex)
   GDP-D-mannose + PAS_chr4_0471_M8 => GDP + PAS_chr4_0471_M8_GNG_G1  (Golgi)

7471. PAS chr4 0471 M8 GLNG Golgi N linked glycosylation II sec MPOLI complex (PAS_chr4_0471_GLNG_Golgi_N_linked_glycosylation_II_sec_MPOLI_complex)
   1.8 GDP-D-mannose + PAS_chr4_0471_M8_GNG_G1 => 1.8 GDP + PAS_chr4_0471_M8_GNG_G2  (Golgi)

7472. PAS chr4 0471 M8 GLNG Golgi N linked glycosylation III sec MPoLII complex (PAS_chr4_0471_GLNG_Golgi_N_linked_glycosylation_III_sec_MPoLII_complex)
   6 GDP-D-mannose + PAS_chr4_0471_M8_GNG_G2 => 6 GDP + PAS_chr4_0471_M8_GNG_G3  (Golgi)

7473. PAS chr4 0471 M8 GLNG Golgi N linked glycosylation II sec Mnn2pA complex (PAS_chr4_0471_GLNG_Golgi_N_linked_glycosylation_II_sec_Mnn2pA_complex)
   0.2 GDP-D-mannose + PAS_chr4_0471_M8_GNG_G3 => 0.2 GDP + PAS_chr4_0471_M8_GNG_G4  (Golgi)

7474. PAS_chr4_0471_M8_GNG_G4 Mature (PAS_chr4_0471_Mature)
   PAS_chr4_0471_M8_GNG_G4 => PAS_chr4_0471_M8_GNG_G4_mature  (Golgi)

7475. PAS chr4 0471 M8 GLNG Golgi N linked glycosylation II sec Mnn2pB complex (PAS_chr4_0471_GLNG_Golgi_N_linked_glycosylation_II_sec_Mnn2pB_complex)
   0.2 GDP-D-mannose + PAS_chr4_0471_M8_GNG_G3 => 0.2 GDP + PAS_chr4_0471_M8_GNG_G4  (Golgi)

7476. PAS chr4 0471 M8 GLNG Golgi N linked glycosylation II sec Mnn2pC complex (PAS_chr4_0471_GLNG_Golgi_N_linked_glycosylation_II_sec_Mnn2pC_complex)
   0.2 GDP-D-mannose + PAS_chr4_0471_M8_GNG_G3 => 0.2 GDP + PAS_chr4_0471_M8_GNG_G4  (Golgi)

7477. PAS_chr4_0477 folding into m (PAS_chr4_0477_folding_m)
   PAS_chr4_0477_peptide => PAS_chr4_0477_folding  (mitochondrion)

7478. PAS_chr4_0477 Misfolding (PAS_chr4_0477_misfold_m)
   PAS_chr4_0477_folding => PAS_chr4_0477_misfolding  (mitochondrion)

7479. PAS_chr4_0477 Misfolding (PAS_chr4_0477_degradation_misfolding_m)
   PAS_chr4_0477_misfolding => PAS_chr4_0477_subunit  (mitochondrion)

7480. PAS_chr4_0488_degradation_misfolding_c
   PAS_chr4_0488_misfolding => PAS_chr4_0488_subunit  (cytoplasm)

7481. r_PAS_chr4_0488_subunit_degradation
   341 H2O + 341 ATP + PAS_chr4_0488_subunit => 341 H+ + 341 Phosphate + 11 L-Glutamine + 7 L-Glutamate + 341 ADP + 6 L-Methionine + 17 L-Serine + 20 L-Alanine + 8 L-Aspartate + 26 Glycine + 11 L-Asparagine + 5 L-Arginine + 4 L-Tryptophan + 14 L-Phenylalanine + 20 L-Lysine + 14 L-Tyrosine + 19 L-Threonine + 5 L-Cysteine + 28 L-Leucine + 3 L-Histidine + 14 L-Valine + 13 L-Proline + 19 L-Isoleucine  (cytoplasm)

7482. PAS chr4 0488 M8 GLNG Golgi N linked glycosylation I sec Och1p complex (PAS_chr4_0488_GLNG_Golgi_N_linked_glycosylation_I_sec_Och1p_complex)
   GDP-D-mannose + PAS_chr4_0488_M8 => GDP + PAS_chr4_0488_M8_GNG_G1  (Golgi)

7483. PAS chr4 0488 M8 GLNG Golgi N linked glycosylation II sec MPOLI complex (PAS_chr4_0488_GLNG_Golgi_N_linked_glycosylation_II_sec_MPOLI_complex)
   1.8 GDP-D-mannose + PAS_chr4_0488_M8_GNG_G1 => 1.8 GDP + PAS_chr4_0488_M8_GNG_G2  (Golgi)

7484. PAS chr4 0488 M8 GLNG Golgi N linked glycosylation III sec MPoLII complex (PAS_chr4_0488_GLNG_Golgi_N_linked_glycosylation_III_sec_MPoLII_complex)
   6 GDP-D-mannose + PAS_chr4_0488_M8_GNG_G2 => 6 GDP + PAS_chr4_0488_M8_GNG_G3  (Golgi)

7485. PAS chr4 0488 M8 GLNG Golgi N linked glycosylation II sec Mnn2pA complex (PAS_chr4_0488_GLNG_Golgi_N_linked_glycosylation_II_sec_Mnn2pA_complex)
   0.2 GDP-D-mannose + PAS_chr4_0488_M8_GNG_G3 => 0.2 GDP + PAS_chr4_0488_M8_GNG_G4  (Golgi)

7486. PAS_chr4_0488_M8_GNG_G4 Mature (PAS_chr4_0488_Mature)
   PAS_chr4_0488_M8_GNG_G4 => PAS_chr4_0488_M8_GNG_G4_mature  (Golgi)

7487. PAS chr4 0488 M8 GLNG Golgi N linked glycosylation II sec Mnn2pB complex (PAS_chr4_0488_GLNG_Golgi_N_linked_glycosylation_II_sec_Mnn2pB_complex)
   0.2 GDP-D-mannose + PAS_chr4_0488_M8_GNG_G3 => 0.2 GDP + PAS_chr4_0488_M8_GNG_G4  (Golgi)

7488. PAS chr4 0488 M8 GLNG Golgi N linked glycosylation II sec Mnn2pC complex (PAS_chr4_0488_GLNG_Golgi_N_linked_glycosylation_II_sec_Mnn2pC_complex)
   0.2 GDP-D-mannose + PAS_chr4_0488_M8_GNG_G3 => 0.2 GDP + PAS_chr4_0488_M8_GNG_G4  (Golgi)

7489. PAS_chr4_0508_degradation_misfolding_c
   PAS_chr4_0508_misfolding => PAS_chr4_0508_subunit  (cytoplasm)

7490. r_PAS_chr4_0508_subunit_degradation
   816 H2O + 816 ATP + PAS_chr4_0508_subunit => 816 H+ + 816 Phosphate + 25 L-Glutamine + 33 L-Glutamate + 816 ADP + 15 L-Methionine + 56 L-Serine + 39 L-Alanine + 48 L-Aspartate + 43 Glycine + 43 L-Asparagine + 22 L-Arginine + 15 L-Tryptophan + 27 L-Phenylalanine + 13 L-Lysine + 37 L-Tyrosine + 42 L-Threonine + 6 L-Cysteine + 45 L-Leucine + 20 L-Histidine + 26 L-Valine + 40 L-Proline + 34 L-Isoleucine  (cytoplasm)

7491. PAS chr4 0508 M8 GLNG Golgi N linked glycosylation I sec Och1p complex (PAS_chr4_0508_GLNG_Golgi_N_linked_glycosylation_I_sec_Och1p_complex)
   6 GDP-D-mannose + PAS_chr4_0508_M8 => 6 GDP + PAS_chr4_0508_M8_GNG_G1  (Golgi)

7492. PAS chr4 0508 M8 GLNG Golgi N linked glycosylation II sec MPOLI complex (PAS_chr4_0508_GLNG_Golgi_N_linked_glycosylation_II_sec_MPOLI_complex)
   10.8 GDP-D-mannose + PAS_chr4_0508_M8_GNG_G1 => 10.8 GDP + PAS_chr4_0508_M8_GNG_G2  (Golgi)

7493. PAS chr4 0508 M8 GLNG Golgi N linked glycosylation III sec MPoLII complex (PAS_chr4_0508_GLNG_Golgi_N_linked_glycosylation_III_sec_MPoLII_complex)
   36 GDP-D-mannose + PAS_chr4_0508_M8_GNG_G2 => 36 GDP + PAS_chr4_0508_M8_GNG_G3  (Golgi)

7494. PAS chr4 0508 M8 GLNG Golgi N linked glycosylation II sec Mnn2pA complex (PAS_chr4_0508_GLNG_Golgi_N_linked_glycosylation_II_sec_Mnn2pA_complex)
   1.2 GDP-D-mannose + PAS_chr4_0508_M8_GNG_G3 => 1.2 GDP + PAS_chr4_0508_M8_GNG_G4  (Golgi)

7495. PAS_chr4_0508_M8_GNG_G4 Mature (PAS_chr4_0508_Mature)
   PAS_chr4_0508_M8_GNG_G4 => PAS_chr4_0508_M8_GNG_G4_mature  (Golgi)

7496. PAS chr4 0508 M8 GLNG Golgi N linked glycosylation II sec Mnn2pB complex (PAS_chr4_0508_GLNG_Golgi_N_linked_glycosylation_II_sec_Mnn2pB_complex)
   1.2 GDP-D-mannose + PAS_chr4_0508_M8_GNG_G3 => 1.2 GDP + PAS_chr4_0508_M8_GNG_G4  (Golgi)

7497. PAS chr4 0508 M8 GLNG Golgi N linked glycosylation II sec Mnn2pC complex (PAS_chr4_0508_GLNG_Golgi_N_linked_glycosylation_II_sec_Mnn2pC_complex)
   1.2 GDP-D-mannose + PAS_chr4_0508_M8_GNG_G3 => 1.2 GDP + PAS_chr4_0508_M8_GNG_G4  (Golgi)

7498. PAS_chr4_0511 folding into m (PAS_chr4_0511_folding_m)
   PAS_chr4_0511_peptide => PAS_chr4_0511_folding  (mitochondrion)

7499. PAS_chr4_0511 Misfolding (PAS_chr4_0511_misfold_m)
   PAS_chr4_0511_folding => PAS_chr4_0511_misfolding  (mitochondrion)

7500. PAS_chr4_0511 Misfolding (PAS_chr4_0511_degradation_misfolding_m)
   PAS_chr4_0511_misfolding => PAS_chr4_0511_subunit  (mitochondrion)

7501. PAS_chr4_0514_degradation_misfolding_c
   PAS_chr4_0514_misfolding => PAS_chr4_0514_subunit  (cytoplasm)

7502. r_PAS_chr4_0514_subunit_degradation
   674 H2O + 674 ATP + PAS_chr4_0514_subunit => 674 H+ + 674 Phosphate + 9 L-Glutamine + 19 L-Glutamate + 674 ADP + 20 L-Methionine + 34 L-Serine + 52 L-Alanine + 17 L-Aspartate + 50 Glycine + 22 L-Asparagine + 15 L-Arginine + 15 L-Tryptophan + 45 L-Phenylalanine + 17 L-Lysine + 22 L-Tyrosine + 32 L-Threonine + 13 L-Cysteine + 42 L-Leucine + 6 L-Histidine + 41 L-Valine + 14 L-Proline + 35 L-Isoleucine  (cytoplasm)

7503. PAS chr4 0514 M8 GLNG Golgi N linked glycosylation I sec Och1p complex (PAS_chr4_0514_GLNG_Golgi_N_linked_glycosylation_I_sec_Och1p_complex)
   2 GDP-D-mannose + PAS_chr4_0514_M8 => 2 GDP + PAS_chr4_0514_M8_GNG_G1  (Golgi)

7504. PAS chr4 0514 M8 GLNG Golgi N linked glycosylation II sec MPOLI complex (PAS_chr4_0514_GLNG_Golgi_N_linked_glycosylation_II_sec_MPOLI_complex)
   3.6 GDP-D-mannose + PAS_chr4_0514_M8_GNG_G1 => 3.6 GDP + PAS_chr4_0514_M8_GNG_G2  (Golgi)

7505. PAS chr4 0514 M8 GLNG Golgi N linked glycosylation III sec MPoLII complex (PAS_chr4_0514_GLNG_Golgi_N_linked_glycosylation_III_sec_MPoLII_complex)
   12 GDP-D-mannose + PAS_chr4_0514_M8_GNG_G2 => 12 GDP + PAS_chr4_0514_M8_GNG_G3  (Golgi)

7506. PAS chr4 0514 M8 GLNG Golgi N linked glycosylation II sec Mnn2pA complex (PAS_chr4_0514_GLNG_Golgi_N_linked_glycosylation_II_sec_Mnn2pA_complex)
   0.4 GDP-D-mannose + PAS_chr4_0514_M8_GNG_G3 => 0.4 GDP + PAS_chr4_0514_M8_GNG_G4  (Golgi)

7507. PAS_chr4_0514_M8_GNG_G4 Mature (PAS_chr4_0514_Mature)
   PAS_chr4_0514_M8_GNG_G4 => PAS_chr4_0514_M8_GNG_G4_mature  (Golgi)

7508. PAS chr4 0514 M8 GLNG Golgi N linked glycosylation II sec Mnn2pB complex (PAS_chr4_0514_GLNG_Golgi_N_linked_glycosylation_II_sec_Mnn2pB_complex)
   0.4 GDP-D-mannose + PAS_chr4_0514_M8_GNG_G3 => 0.4 GDP + PAS_chr4_0514_M8_GNG_G4  (Golgi)

7509. PAS chr4 0514 M8 GLNG Golgi N linked glycosylation II sec Mnn2pC complex (PAS_chr4_0514_GLNG_Golgi_N_linked_glycosylation_II_sec_Mnn2pC_complex)
   0.4 GDP-D-mannose + PAS_chr4_0514_M8_GNG_G3 => 0.4 GDP + PAS_chr4_0514_M8_GNG_G4  (Golgi)

7510. PAS_chr4_0535 folding into m (PAS_chr4_0535_folding_m)
   PAS_chr4_0535_peptide => PAS_chr4_0535_folding  (mitochondrion)

7511. PAS_chr4_0535 Misfolding (PAS_chr4_0535_misfold_m)
   PAS_chr4_0535_folding => PAS_chr4_0535_misfolding  (mitochondrion)

7512. PAS_chr4_0535 Misfolding (PAS_chr4_0535_degradation_misfolding_m)
   PAS_chr4_0535_misfolding => PAS_chr4_0535_subunit  (mitochondrion)

7513. PAS_chr4_0544_degradation_misfolding_c
   PAS_chr4_0544_misfolding => PAS_chr4_0544_subunit  (cytoplasm)

7514. r_PAS_chr4_0544_subunit_degradation
   657 H2O + 657 ATP + PAS_chr4_0544_subunit => 657 H+ + 657 Phosphate + 15 L-Glutamine + 16 L-Glutamate + 657 ADP + 8 L-Methionine + 44 L-Serine + 24 L-Alanine + 23 L-Aspartate + 29 Glycine + 26 L-Asparagine + 19 L-Arginine + 10 L-Tryptophan + 41 L-Phenylalanine + 25 L-Lysine + 24 L-Tyrosine + 21 L-Threonine + 4 L-Cysteine + 66 L-Leucine + 10 L-Histidine + 39 L-Valine + 19 L-Proline + 44 L-Isoleucine  (cytoplasm)

7515. PAS chr4 0544 M8 GLNG Golgi N linked glycosylation I sec Och1p complex (PAS_chr4_0544_GLNG_Golgi_N_linked_glycosylation_I_sec_Och1p_complex)
   GDP-D-mannose + PAS_chr4_0544_M8 => GDP + PAS_chr4_0544_M8_GNG_G1  (Golgi)

7516. PAS chr4 0544 M8 GLNG Golgi N linked glycosylation II sec MPOLI complex (PAS_chr4_0544_GLNG_Golgi_N_linked_glycosylation_II_sec_MPOLI_complex)
   1.8 GDP-D-mannose + PAS_chr4_0544_M8_GNG_G1 => 1.8 GDP + PAS_chr4_0544_M8_GNG_G2  (Golgi)

7517. PAS chr4 0544 M8 GLNG Golgi N linked glycosylation III sec MPoLII complex (PAS_chr4_0544_GLNG_Golgi_N_linked_glycosylation_III_sec_MPoLII_complex)
   6 GDP-D-mannose + PAS_chr4_0544_M8_GNG_G2 => 6 GDP + PAS_chr4_0544_M8_GNG_G3  (Golgi)

7518. PAS chr4 0544 M8 GLNG Golgi N linked glycosylation II sec Mnn2pA complex (PAS_chr4_0544_GLNG_Golgi_N_linked_glycosylation_II_sec_Mnn2pA_complex)
   0.2 GDP-D-mannose + PAS_chr4_0544_M8_GNG_G3 => 0.2 GDP + PAS_chr4_0544_M8_GNG_G4  (Golgi)

7519. PAS_chr4_0544_M8_GNG_G4 Mature (PAS_chr4_0544_Mature)
   PAS_chr4_0544_M8_GNG_G4 => PAS_chr4_0544_M8_GNG_G4_mature  (Golgi)

7520. PAS chr4 0544 M8 GLNG Golgi N linked glycosylation II sec Mnn2pB complex (PAS_chr4_0544_GLNG_Golgi_N_linked_glycosylation_II_sec_Mnn2pB_complex)
   0.2 GDP-D-mannose + PAS_chr4_0544_M8_GNG_G3 => 0.2 GDP + PAS_chr4_0544_M8_GNG_G4  (Golgi)

7521. PAS chr4 0544 M8 GLNG Golgi N linked glycosylation II sec Mnn2pC complex (PAS_chr4_0544_GLNG_Golgi_N_linked_glycosylation_II_sec_Mnn2pC_complex)
   0.2 GDP-D-mannose + PAS_chr4_0544_M8_GNG_G3 => 0.2 GDP + PAS_chr4_0544_M8_GNG_G4  (Golgi)

7522. PAS_chr4_0579_degradation_misfolding_c
   PAS_chr4_0579_misfolding => PAS_chr4_0579_subunit  (cytoplasm)

7523. r_PAS_chr4_0579_subunit_degradation
   717 H2O + 717 ATP + PAS_chr4_0579_subunit => 717 H+ + 717 Phosphate + 26 L-Glutamine + 26 L-Glutamate + 717 ADP + 7 L-Methionine + 43 L-Serine + 28 L-Alanine + 45 L-Aspartate + 38 Glycine + 36 L-Asparagine + 33 L-Arginine + 10 L-Tryptophan + 26 L-Phenylalanine + 19 L-Lysine + 29 L-Tyrosine + 17 L-Threonine + 3 L-Cysteine + 61 L-Leucine + 11 L-Histidine + 29 L-Valine + 23 L-Proline + 43 L-Isoleucine  (cytoplasm)

7524. PAS chr4 0579 M8 GLNG Golgi N linked glycosylation I sec Och1p complex (PAS_chr4_0579_GLNG_Golgi_N_linked_glycosylation_I_sec_Och1p_complex)
   GDP-D-mannose + PAS_chr4_0579_M8 => GDP + PAS_chr4_0579_M8_GNG_G1  (Golgi)

7525. PAS chr4 0579 M8 GLNG Golgi N linked glycosylation II sec MPOLI complex (PAS_chr4_0579_GLNG_Golgi_N_linked_glycosylation_II_sec_MPOLI_complex)
   1.8 GDP-D-mannose + PAS_chr4_0579_M8_GNG_G1 => 1.8 GDP + PAS_chr4_0579_M8_GNG_G2  (Golgi)

7526. PAS chr4 0579 M8 GLNG Golgi N linked glycosylation III sec MPoLII complex (PAS_chr4_0579_GLNG_Golgi_N_linked_glycosylation_III_sec_MPoLII_complex)
   6 GDP-D-mannose + PAS_chr4_0579_M8_GNG_G2 => 6 GDP + PAS_chr4_0579_M8_GNG_G3  (Golgi)

7527. PAS chr4 0579 M8 GLNG Golgi N linked glycosylation II sec Mnn2pA complex (PAS_chr4_0579_GLNG_Golgi_N_linked_glycosylation_II_sec_Mnn2pA_complex)
   0.2 GDP-D-mannose + PAS_chr4_0579_M8_GNG_G3 => 0.2 GDP + PAS_chr4_0579_M8_GNG_G4  (Golgi)

7528. PAS_chr4_0579_M8_GNG_G4 Mature (PAS_chr4_0579_Mature)
   PAS_chr4_0579_M8_GNG_G4 => PAS_chr4_0579_M8_GNG_G4_mature  (Golgi)

7529. PAS chr4 0579 M8 GLNG Golgi N linked glycosylation II sec Mnn2pB complex (PAS_chr4_0579_GLNG_Golgi_N_linked_glycosylation_II_sec_Mnn2pB_complex)
   0.2 GDP-D-mannose + PAS_chr4_0579_M8_GNG_G3 => 0.2 GDP + PAS_chr4_0579_M8_GNG_G4  (Golgi)

7530. PAS chr4 0579 M8 GLNG Golgi N linked glycosylation II sec Mnn2pC complex (PAS_chr4_0579_GLNG_Golgi_N_linked_glycosylation_II_sec_Mnn2pC_complex)
   0.2 GDP-D-mannose + PAS_chr4_0579_M8_GNG_G3 => 0.2 GDP + PAS_chr4_0579_M8_GNG_G4  (Golgi)

7531. PAS_chr4_0579_M8_GNG_G4_mature_GLER3_final demand (PAS_chr4_0579_GLER3_Final_demand)
   PAS_chr4_0579_mature => PAS_chr4_0579_folding  (endoplasmic reticulum)

7532. PAS_chr4_0580 folding into m (PAS_chr4_0580_folding_m)
   PAS_chr4_0580_peptide => PAS_chr4_0580_folding  (mitochondrion)

7533. PAS_chr4_0580 Misfolding (PAS_chr4_0580_misfold_m)
   PAS_chr4_0580_folding => PAS_chr4_0580_misfolding  (mitochondrion)

7534. PAS_chr4_0580 Misfolding (PAS_chr4_0580_degradation_misfolding_m)
   PAS_chr4_0580_misfolding => PAS_chr4_0580_subunit  (mitochondrion)

7535. PAS_chr4_0587 folding into m (PAS_chr4_0587_folding_m)
   PAS_chr4_0587_peptide => PAS_chr4_0587_folding  (mitochondrion)

7536. PAS_chr4_0587 Misfolding (PAS_chr4_0587_misfold_m)
   PAS_chr4_0587_folding => PAS_chr4_0587_misfolding  (mitochondrion)

7537. PAS_chr4_0587 Misfolding (PAS_chr4_0587_degradation_misfolding_m)
   PAS_chr4_0587_misfolding => PAS_chr4_0587_subunit  (mitochondrion)

7538. PAS_chr4_0592 folding into m (PAS_chr4_0592_folding_m)
   PAS_chr4_0592_peptide => PAS_chr4_0592_folding  (mitochondrion)

7539. PAS_chr4_0592 Misfolding (PAS_chr4_0592_misfold_m)
   PAS_chr4_0592_folding => PAS_chr4_0592_misfolding  (mitochondrion)

7540. PAS_chr4_0592 Misfolding (PAS_chr4_0592_degradation_misfolding_m)
   PAS_chr4_0592_misfolding => PAS_chr4_0592_subunit  (mitochondrion)

7541. PAS chr4 0598 ERAD misfold sec Kar2p complex (PAS_chr4_0598_misfold_ERAD_sec_Kar2p_complex)
   14 ATP + 14 H2O + PAS_chr4_0598 => 14 ADP + 14 Phosphate + 14 H+ + PAS_chr4_0598_misf  (endoplasmic reticulum)

7542. PAS_chr4_0598_ERAD2B
   PAS_chr4_0598_misf => PAS_chr4_0598_misf_G1  (endoplasmic reticulum)

7543. PAS_chr4_0598_ER no real function3 (PAS_chr4_0598_ERAD3B)
   PAS_chr4_0598_misf_G1 => PAS_chr4_0598_misf_G2  (endoplasmic reticulum)

7544. PAS_chr4_0598_ER no real function4 (PAS_chr4_0598_ERAD4B)
   PAS_chr4_0598_misf_G2 => PAS_chr4_0598_misf_G3  (endoplasmic reticulum)

7545. PAS chr4 0598 GPImisfoldII (PAS_chr4_0598_ERAD5B)
   PAS_chr4_0598_misf_G3 => PAS_chr4_0598_misf_G4  (endoplasmic reticulum)

7546. PAS_chr4_0598_Survaliancecplx formation of misfoled protein_Yos9p_Hrd3p_Hrd1p_Usa1p_Der1p (PAS_chr4_0598_ERADL_sec_Ubc6p_Ubc7p_Yos9p_Hrd1p_Hrd3p_Der1p_Usa1p_complex)
   PAS_chr4_0598_misf_G4 => PAS_chr4_0598_misf_G5  (endoplasmic reticulum)

7547. PAS_chr4_0598_cycle_accumulation
   PAS_chr4_0598_misf => PAS_chr4_0598_misf2  (endoplasmic reticulum)

7548. PAS chr4 0598 cycle accumulation sec acc kar2p complex (PAS_chr4_0598_cycle_accumulation_sec_acc_Kar2p_complex)
   140 ATP + 140 H2O + PAS_chr4_0598_misf2 => 140 ADP + 140 Phosphate + 140 H+ + PAS_chr4_0598_misfolding_acc  (endoplasmic reticulum)

7549. PAS chr4 0598 ERAD sec Dsk2p Rad23p Uba1p complex (PAS_chr4_0598_ERAD7C_sec_Dsk2p_Rad23p_Uba1p_complex)
   PAS_chr4_0598_misf_G6 => PAS_chr4_0598_misfolding  (cytoplasm)

7550. PAS_chr4_0598_degradation_misfolding_c
   PAS_chr4_0598_misfolding => PAS_chr4_0598_subunit  (cytoplasm)

7551. r_PAS_chr4_0598_subunit_degradation
   742 H2O + 742 ATP + PAS_chr4_0598_subunit => 742 H+ + 742 Phosphate + 14 L-Glutamine + 36 L-Glutamate + 742 ADP + 15 L-Methionine + 45 L-Serine + 33 L-Alanine + 34 L-Aspartate + 45 Glycine + 19 L-Asparagine + 24 L-Arginine + 6 L-Tryptophan + 23 L-Phenylalanine + 38 L-Lysine + 24 L-Tyrosine + 25 L-Threonine + 9 L-Cysteine + 55 L-Leucine + 18 L-Histidine + 39 L-Valine + 22 L-Proline + 48 L-Isoleucine  (cytoplasm)

7552. PAS_chr4_0598_s_COPII_normal_ERGL1A_sec_Sec12p_Sar1p_Sec23p_Sec24p_Erv29p_Bet1p_Bos1p_complex Pre budding complex forming for soluble proteins (PAS_chr4_0598_COPII_normal_ERGL1A_sec_Sec12p_Sar1p_Sec23p_Sec24p_Erv29p_Bet1p_Bos1p_complex)
   H2O + GTP + PAS_chr4_0598 => Phosphate + H+ + GDP + PAS_chr4_0598_COP_coated  (endoplasmic reticulum)

7553. PAS_chr4_0598_s_COPII_normal_ERGL1A_sec_Sec12p_Sar1p_Shl23p_Lst1p_Erv29p_Bet1p_Bos1p_complex Pre budding complex forming for soluble proteins (PAS_chr4_0598_COPII_normal_ERGL1A_sec_Sec12p_Sar1p_Shl23p_Lst1p_Erv29p_Bet1p_Bos1p_complex)
   H2O + GTP + PAS_chr4_0598 => Phosphate + H+ + GDP + PAS_chr4_0598_COP_coated  (endoplasmic reticulum)

7554. PAS_chr4_0598 Mature (PAS_chr4_0598_Mature)
   PAS_chr4_0598 => PAS_chr4_0598_mature  (Golgi)

7555. PAS_chr4_0598_mature_GLER3_final demand (PAS_chr4_0598_GLER3_Final_demand)
   PAS_chr4_0598_mature => PAS_chr4_0598_folding  (endoplasmic reticulum)

7556. PAS chr4 0610 GPI G6 ERAD sec Dsk2p Rad23p Uba1p complex (PAS_chr4_0610_ERAD7C_sec_Dsk2p_Rad23p_Uba1p_complex)
   PAS_chr4_0610_GPI_G6_misf_G6 => PAS_chr4_0610_misfolding  (cytoplasm)

7557. PAS_chr4_0610_degradation_misfolding_c
   PAS_chr4_0610_misfolding => PAS_chr4_0610_subunit  (cytoplasm)

7558. r_PAS_chr4_0610_subunit_degradation
   400 H2O + 400 ATP + PAS_chr4_0610_subunit => 400 H+ + 400 Phosphate + 12 L-Glutamine + 17 L-Glutamate + 400 ADP + 6 L-Methionine + 18 L-Serine + 23 L-Alanine + 9 L-Aspartate + 18 Glycine + 19 L-Asparagine + 5 L-Arginine + 3 L-Tryptophan + 18 L-Phenylalanine + 21 L-Lysine + 18 L-Tyrosine + 17 L-Threonine + 2 L-Cysteine + 38 L-Leucine + 8 L-Histidine + 19 L-Valine + 9 L-Proline + 29 L-Isoleucine  (cytoplasm)

7559. PAS_chr4_0610_GPI_G6 Mature (PAS_chr4_0610_Mature)
   PAS_chr4_0610_GPI_G6 => PAS_chr4_0610_GPI_G6_mature  (Golgi)

7560. PAS_chr4_0621_degradation_misfolding_c
   PAS_chr4_0621_misfolding => PAS_chr4_0621_subunit  (cytoplasm)

7561. r_PAS_chr4_0621_subunit_degradation
   998 H2O + 998 ATP + PAS_chr4_0621_subunit => 998 H+ + 998 Phosphate + 15 L-Glutamine + 64 L-Glutamate + 998 ADP + 10 L-Methionine + 56 L-Serine + 42 L-Alanine + 58 L-Aspartate + 46 Glycine + 58 L-Asparagine + 32 L-Arginine + 15 L-Tryptophan + 42 L-Phenylalanine + 32 L-Lysine + 47 L-Tyrosine + 56 L-Threonine + 6 L-Cysteine + 58 L-Leucine + 15 L-Histidine + 49 L-Valine + 36 L-Proline + 32 L-Isoleucine  (cytoplasm)

7562. PAS chr4 0621 M8 GLNG Golgi N linked glycosylation I sec Och1p complex (PAS_chr4_0621_GLNG_Golgi_N_linked_glycosylation_I_sec_Och1p_complex)
   3 GDP-D-mannose + PAS_chr4_0621_M8 => 3 GDP + PAS_chr4_0621_M8_GNG_G1  (Golgi)

7563. PAS chr4 0621 M8 GLNG Golgi N linked glycosylation II sec MPOLI complex (PAS_chr4_0621_GLNG_Golgi_N_linked_glycosylation_II_sec_MPOLI_complex)
   5.4 GDP-D-mannose + PAS_chr4_0621_M8_GNG_G1 => 5.4 GDP + PAS_chr4_0621_M8_GNG_G2  (Golgi)

7564. PAS chr4 0621 M8 GLNG Golgi N linked glycosylation III sec MPoLII complex (PAS_chr4_0621_GLNG_Golgi_N_linked_glycosylation_III_sec_MPoLII_complex)
   18 GDP-D-mannose + PAS_chr4_0621_M8_GNG_G2 => 18 GDP + PAS_chr4_0621_M8_GNG_G3  (Golgi)

7565. PAS chr4 0621 M8 GLNG Golgi N linked glycosylation II sec Mnn2pA complex (PAS_chr4_0621_GLNG_Golgi_N_linked_glycosylation_II_sec_Mnn2pA_complex)
   0.6 GDP-D-mannose + PAS_chr4_0621_M8_GNG_G3 => 0.6 GDP + PAS_chr4_0621_M8_GNG_G4  (Golgi)

7566. PAS_chr4_0621_M8_GNG_G4 Mature (PAS_chr4_0621_Mature)
   PAS_chr4_0621_M8_GNG_G4 => PAS_chr4_0621_M8_GNG_G4_mature  (Golgi)

7567. PAS chr4 0621 M8 GLNG Golgi N linked glycosylation II sec Mnn2pB complex (PAS_chr4_0621_GLNG_Golgi_N_linked_glycosylation_II_sec_Mnn2pB_complex)
   0.6 GDP-D-mannose + PAS_chr4_0621_M8_GNG_G3 => 0.6 GDP + PAS_chr4_0621_M8_GNG_G4  (Golgi)

7568. PAS chr4 0621 M8 GLNG Golgi N linked glycosylation II sec Mnn2pC complex (PAS_chr4_0621_GLNG_Golgi_N_linked_glycosylation_II_sec_Mnn2pC_complex)
   0.6 GDP-D-mannose + PAS_chr4_0621_M8_GNG_G3 => 0.6 GDP + PAS_chr4_0621_M8_GNG_G4  (Golgi)

7569. PAS_chr4_0645 folding into m (PAS_chr4_0645_folding_m)
   PAS_chr4_0645_peptide => PAS_chr4_0645_folding  (mitochondrion)

7570. PAS_chr4_0645 Misfolding (PAS_chr4_0645_misfold_m)
   PAS_chr4_0645_folding => PAS_chr4_0645_misfolding  (mitochondrion)

7571. PAS_chr4_0645 Misfolding (PAS_chr4_0645_degradation_misfolding_m)
   PAS_chr4_0645_misfolding => PAS_chr4_0645_subunit  (mitochondrion)

7572. PAS_chr4_0652_degradation_misfolding_c
   PAS_chr4_0652_misfolding => PAS_chr4_0652_subunit  (cytoplasm)

7573. r_PAS_chr4_0652_subunit_degradation
   334 H2O + 334 ATP + PAS_chr4_0652_subunit => 334 H+ + 334 Phosphate + 7 L-Glutamine + 6 L-Glutamate + 334 ADP + 6 L-Methionine + 23 L-Serine + 14 L-Alanine + 10 L-Aspartate + 16 Glycine + 11 L-Asparagine + 7 L-Arginine + 4 L-Tryptophan + 19 L-Phenylalanine + 13 L-Lysine + 8 L-Tyrosine + 17 L-Threonine + L-Cysteine + 39 L-Leucine + 6 L-Histidine + 19 L-Valine + 14 L-Proline + 18 L-Isoleucine  (cytoplasm)

7574. PAS chr4 0652 OG M1 M8 GLNG Golgi N linked glycosylation I sec Och1p complex (PAS_chr4_0652_GLNG_Golgi_N_linked_glycosylation_I_sec_Och1p_complex)
   GDP-D-mannose + PAS_chr4_0652_OG_M1_M8 => GDP + PAS_chr4_0652_OG_M1_M8_GNG_G1  (Golgi)

7575. PAS chr4 0652 OG M1 M8 GLNG Golgi N linked glycosylation II sec MPOLI complex (PAS_chr4_0652_GLNG_Golgi_N_linked_glycosylation_II_sec_MPOLI_complex)
   1.8 GDP-D-mannose + PAS_chr4_0652_OG_M1_M8_GNG_G1 => 1.8 GDP + PAS_chr4_0652_OG_M1_M8_GNG_G2  (Golgi)

7576. PAS chr4 0652 OG M1 M8 GLNG Golgi N linked glycosylation III sec MPoLII complex (PAS_chr4_0652_GLNG_Golgi_N_linked_glycosylation_III_sec_MPoLII_complex)
   6 GDP-D-mannose + PAS_chr4_0652_OG_M1_M8_GNG_G2 => 6 GDP + PAS_chr4_0652_OG_M1_M8_GNG_G3  (Golgi)

7577. PAS chr4 0652 OG M1 M8 GLNG Golgi N linked glycosylation II sec Mnn2pA complex (PAS_chr4_0652_GLNG_Golgi_N_linked_glycosylation_II_sec_Mnn2pA_complex)
   0.2 GDP-D-mannose + PAS_chr4_0652_OG_M1_M8_GNG_G3 => 0.2 GDP + PAS_chr4_0652_OG_M1_M8_GNG_G4  (Golgi)

7578. PAS chr4 0652 OG M1 M8 GNG G4 GLOG Golgi O linked manosylation I sec KTR complex (PAS_chr4_0652_GLOG_Golgi_O_linked_manosylation_I_sec_KTR_complex)
   2 GDP-D-mannose + PAS_chr4_0652_OG_M1_M8_GNG_G4 => 2 GDP + PAS_chr4_0652_OG_M1_M8_GNG_G4_GOG_G1  (Golgi)

7579. PAS_chr4_0652_OG_M1_M8_GNG_G4_GOG_G1 Mature (PAS_chr4_0652_Mature)
   PAS_chr4_0652_OG_M1_M8_GNG_G4_GOG_G1 => PAS_chr4_0652_OG_M1_M8_GNG_G4_GOG_G1_mature  (Golgi)

7580. PAS chr4 0652 OG M1 M8 GLNG Golgi N linked glycosylation II sec Mnn2pB complex (PAS_chr4_0652_GLNG_Golgi_N_linked_glycosylation_II_sec_Mnn2pB_complex)
   0.2 GDP-D-mannose + PAS_chr4_0652_OG_M1_M8_GNG_G3 => 0.2 GDP + PAS_chr4_0652_OG_M1_M8_GNG_G4  (Golgi)

7581. PAS chr4 0652 OG M1 M8 GLNG Golgi N linked glycosylation II sec Mnn2pC complex (PAS_chr4_0652_GLNG_Golgi_N_linked_glycosylation_II_sec_Mnn2pC_complex)
   0.2 GDP-D-mannose + PAS_chr4_0652_OG_M1_M8_GNG_G3 => 0.2 GDP + PAS_chr4_0652_OG_M1_M8_GNG_G4  (Golgi)

7582. PAS_chr4_0662_degradation_misfolding_c
   PAS_chr4_0662_misfolding => PAS_chr4_0662_subunit  (cytoplasm)

7583. r_PAS_chr4_0662_subunit_degradation
   1617 H2O + 1617 ATP + PAS_chr4_0662_subunit => 1617 H+ + 1617 Phosphate + 49 L-Glutamine + 67 L-Glutamate + 1617 ADP + 26 L-Methionine + 91 L-Serine + 78 L-Alanine + 76 L-Aspartate + 70 Glycine + 68 L-Asparagine + 58 L-Arginine + 17 L-Tryptophan + 65 L-Phenylalanine + 68 L-Lysine + 50 L-Tyrosine + 77 L-Threonine + 15 L-Cysteine + 130 L-Leucine + 23 L-Histidine + 80 L-Valine + 44 L-Proline + 93 L-Isoleucine  (cytoplasm)

7584. PAS chr4 0662 OG M1 M8 GLNG Golgi N linked glycosylation I sec Och1p complex (PAS_chr4_0662_GLNG_Golgi_N_linked_glycosylation_I_sec_Och1p_complex)
   GDP-D-mannose + PAS_chr4_0662_OG_M1_M8 => GDP + PAS_chr4_0662_OG_M1_M8_GNG_G1  (Golgi)

7585. PAS chr4 0662 OG M1 M8 GLNG Golgi N linked glycosylation II sec MPOLI complex (PAS_chr4_0662_GLNG_Golgi_N_linked_glycosylation_II_sec_MPOLI_complex)
   1.8 GDP-D-mannose + PAS_chr4_0662_OG_M1_M8_GNG_G1 => 1.8 GDP + PAS_chr4_0662_OG_M1_M8_GNG_G2  (Golgi)

7586. PAS chr4 0662 OG M1 M8 GLNG Golgi N linked glycosylation III sec MPoLII complex (PAS_chr4_0662_GLNG_Golgi_N_linked_glycosylation_III_sec_MPoLII_complex)
   6 GDP-D-mannose + PAS_chr4_0662_OG_M1_M8_GNG_G2 => 6 GDP + PAS_chr4_0662_OG_M1_M8_GNG_G3  (Golgi)

7587. PAS chr4 0662 OG M1 M8 GLNG Golgi N linked glycosylation II sec Mnn2pA complex (PAS_chr4_0662_GLNG_Golgi_N_linked_glycosylation_II_sec_Mnn2pA_complex)
   0.2 GDP-D-mannose + PAS_chr4_0662_OG_M1_M8_GNG_G3 => 0.2 GDP + PAS_chr4_0662_OG_M1_M8_GNG_G4  (Golgi)

7588. PAS chr4 0662 OG M1 M8 GNG G4 GLOG Golgi O linked manosylation I sec KTR complex (PAS_chr4_0662_GLOG_Golgi_O_linked_manosylation_I_sec_KTR_complex)
   2 GDP-D-mannose + PAS_chr4_0662_OG_M1_M8_GNG_G4 => 2 GDP + PAS_chr4_0662_OG_M1_M8_GNG_G4_GOG_G1  (Golgi)

7589. PAS_chr4_0662_OG_M1_M8_GNG_G4_GOG_G1 Mature (PAS_chr4_0662_Mature)
   PAS_chr4_0662_OG_M1_M8_GNG_G4_GOG_G1 => PAS_chr4_0662_OG_M1_M8_GNG_G4_GOG_G1_mature  (Golgi)

7590. PAS chr4 0662 OG M1 M8 GLNG Golgi N linked glycosylation II sec Mnn2pB complex (PAS_chr4_0662_GLNG_Golgi_N_linked_glycosylation_II_sec_Mnn2pB_complex)
   0.2 GDP-D-mannose + PAS_chr4_0662_OG_M1_M8_GNG_G3 => 0.2 GDP + PAS_chr4_0662_OG_M1_M8_GNG_G4  (Golgi)

7591. PAS chr4 0662 OG M1 M8 GLNG Golgi N linked glycosylation II sec Mnn2pC complex (PAS_chr4_0662_GLNG_Golgi_N_linked_glycosylation_II_sec_Mnn2pC_complex)
   0.2 GDP-D-mannose + PAS_chr4_0662_OG_M1_M8_GNG_G3 => 0.2 GDP + PAS_chr4_0662_OG_M1_M8_GNG_G4  (Golgi)

7592. PAS_chr4_0674 folding into vm (PAS_chr4_0674_folding_vm)
   PAS_chr4_0674_peptide => PAS_chr4_0674_folding  (vacuolar membrane)

7593. PAS_chr4_0674 Misfolding (PAS_chr4_0674_misfold_vm)
   PAS_chr4_0674_folding => PAS_chr4_0674_misfolding  (vacuolar membrane)

7594. PAS_chr4_0674 Misfolding (PAS_chr4_0674_degradation_misfolding_vm)
   PAS_chr4_0674_misfolding => PAS_chr4_0674_subunit  (vacuolar membrane)

7595. PAS_chr4_0688 folding into m (PAS_chr4_0688_folding_m)
   PAS_chr4_0688_peptide => PAS_chr4_0688_folding  (mitochondrion)

7596. PAS_chr4_0688 Misfolding (PAS_chr4_0688_misfold_m)
   PAS_chr4_0688_folding => PAS_chr4_0688_misfolding  (mitochondrion)

7597. PAS_chr4_0688 Misfolding (PAS_chr4_0688_degradation_misfolding_m)
   PAS_chr4_0688_misfolding => PAS_chr4_0688_subunit  (mitochondrion)

7598. PAS_chr4_0691 folding into m (PAS_chr4_0691_folding_m)
   PAS_chr4_0691_peptide => PAS_chr4_0691_folding  (mitochondrion)

7599. PAS_chr4_0691 Misfolding (PAS_chr4_0691_misfold_m)
   PAS_chr4_0691_folding => PAS_chr4_0691_misfolding  (mitochondrion)

7600. PAS_chr4_0691 Misfolding (PAS_chr4_0691_degradation_misfolding_m)
   PAS_chr4_0691_misfolding => PAS_chr4_0691_subunit  (mitochondrion)

7601. PAS_chr4_0692_degradation_misfolding_c
   PAS_chr4_0692_misfolding => PAS_chr4_0692_subunit  (cytoplasm)